Gut microbiome atlas model msp_1444: Fatty acid biosynthesis
Organism: Ruminococcaceae bacterium D5 (metagenomic species pangenome msp_1444)
27 reactions.
The model file names no subsystems; reactions are grouped by the subsystem or pathway that their identifiers have in BiGG, VMH, KEGG or MetaCyc, so a group may be only a fragment of its pathway.

reaction | equation | compartment | EC | gene rule | PMID
Palmitate:CoA ligase (AMP-forming) | ATP + CoA + H+ + Palmitate → PPi + AMP + Palmitoyl-CoA | cytosol | 6.2.1.3 | - | -
Butyryl-[acyl-carrier protein]:malonyl-CoA | NADH + H+ + But-2-enoyl-[acyl-carrier protein] → NAD + Butyryl-ACP | cytosol | 1.3.1.9, 2.3.1.86 | - | -
butyryl-[acyl-carrier protein]:malonyl-[acyl-carrier-protein] | H+ + Butyryl-ACP + Malonyl-acyl-carrierprotein- → CO2 + 3-Oxohexanoyl-[acp] + ACP | cytosol | 2.3.1.41, 2.3.1.85, 2.3.1.86, 2.3.1.179, 2.3.1.180 | - | -
(3R)-3-Hydroxyhexanoyl-[acyl-carrier-protein]:NADP+ oxidoreductase | NADPH + H+ + 3-Oxohexanoyl-[acp] → NADP + D-3-Hydroxyhexanoyl-[acp] | cytosol | 1.1.1.100, 2.3.1.85, 2.3.1.86 | - | -
Tetradecanoyl-[acyl-carrier protein]:malonyl-CoA | NADH + H+ + (2E)-Tetradecenoyl-[acp] → NAD + Myristoyl-ACP | cytosol | 1.3.1.9, 2.3.1.86 | - | -
Tetradecanoyl-[acyl-carrier protein]:malonyl-[acyl-carrier-protein] | H+ + Myristoyl-ACP + Malonyl-acyl-carrierprotein- → CO2 + 3-oxohexadecanoyl-acp + ACP | cytosol | 2.3.1.41, 2.3.1.85, 2.3.1.86, 2.3.1.179, 2.3.1.180 | - | -
(3R)-3-Hydroxypalmitoyl-[acyl-carrier-protein]:NADP+ oxidoreductase | NADPH + H+ + 3-oxohexadecanoyl-acp → NADP + R-3-hydroxypalmitoyl-acyl-carrierprotein- | cytosol | 1.1.1.100, 2.3.1.85, 2.3.1.86 | - | -
Dodecanoyl-[acyl-carrier protein]:malonyl-CoA | NADH + H+ + (2E)-Dodecenoyl-[acp] → NAD + Dodecanoyl-ACP | cytosol | 1.3.1.9, 2.3.1.86 | - | -
dodecanoyl-[acyl-carrier-protein]:malonyl-[acyl-carrier-protein] | H+ + Dodecanoyl-ACP + Malonyl-acyl-carrierprotein- → CO2 + 3-oxotetradecanoyl-acp + ACP | cytosol | 2.3.1.41, 2.3.1.85, 2.3.1.86, 2.3.1.179, 2.3.1.180 | - | -
(3R)-3-Hydroxytetradecanoyl-[acyl-carrier-protein]:NADP+ | NADPH + H+ + 3-oxotetradecanoyl-acp → NADP + HMA | cytosol | 1.1.1.100, 2.3.1.85, 2.3.1.86 | - | -
Dodecanoyl-[acyl-carrier-protein] hydrolase | H2O + Dodecanoyl-ACP → H+ + ddca + ACP | cytosol | 3.1.2.21, 3.1.2.14 | - | -
Octanoyl-[acyl-carrier protein]:malonyl-CoA | NADH + H+ + (2E)-Octenoyl-[acp] → NAD + Octanoyl-ACP | cytosol | 1.3.1.9, 2.3.1.86 | - | -
Octanoyl-[acyl-carrier protein]:malonyl-[acyl-carrier-protein] | H+ + Octanoyl-ACP + Malonyl-acyl-carrierprotein- → CO2 + 3-oxodecanoyl-acp + ACP | cytosol | 2.3.1.41, 2.3.1.85, 2.3.1.86, 2.3.1.179, 2.3.1.180 | - | -
(3R)-3-Hydroxydecanoyl-[acyl-carrier-protein]:NADP+ oxidoreductase | NADPH + H+ + 3-oxodecanoyl-acp → NADP + (R)-3-Hydroxydecanoyl-[acyl-carrier protein] | cytosol | 1.1.1.100, 2.3.1.85, 2.3.1.86 | - | -
fatty-acyl-ACP hydrolase | H2O + Octanoyl-ACP → H+ + octanoate + ACP | cytosol | 3.1.2.14, 3.1.2.- | - | -
Hexanoyl-[acyl-carrier protein]:malonyl-CoA | NADH + H+ + (2E)-Hexenoyl-[acp] → NAD + Hexanoyl-ACP | cytosol | 1.3.1.9, 2.3.1.86 | - | -
hexanoyl-[acyl-carrier protein]:malonyl-[acyl-carrier-protein] | H+ + Hexanoyl-ACP + Malonyl-acyl-carrierprotein- → CO2 + 3-oxooctanoyl-acp + ACP | cytosol | 2.3.1.41, 2.3.1.85, 2.3.1.86, 2.3.1.179, 2.3.1.180 | - | -
(3R)-3-Hydroxyoctanoyl-[acyl-carrier-protein]:NADP+ oxidoreductase | NADPH + H+ + 3-oxooctanoyl-acp → NADP + (R)-3-Hydroxyoctanoyl-[acyl-carrier protein] | cytosol | 1.1.1.100, 2.3.1.85, 2.3.1.86 | - | -
Decanoyl-[acyl-carrier protein]:malonyl-CoA | NADH + H+ + (2E)-Decenoyl-[acp] → NAD + Decanoyl-ACP | cytosol | 1.3.1.9, 2.3.1.86 | - | -
Decanoyl-[acyl-carrier protein]:malonyl-[acyl-carrier-protein] | H+ + Decanoyl-ACP + Malonyl-acyl-carrierprotein- → CO2 + 3-oxododecanoyl-acp + ACP | cytosol | 2.3.1.41, 2.3.1.85, 2.3.1.86, 2.3.1.179, 2.3.1.180 | - | -
(3R)-3-Hydroxydodecanoyl-[acyl-carrier-protein]:NADP+ oxidoreductase | NADPH + H+ + 3-oxododecanoyl-acp → NADP + D-3-Hydroxydodecanoyl-[acp] | cytosol | 1.1.1.100, 2.3.1.85, 2.3.1.86 | - | -
fatty-acyl-ACP hydrolase | H2O + Decanoyl-ACP → H+ + Decanoate + ACP | cytosol | 3.1.2.14, 3.1.2.- | - | -
Hexadecanoyl-[acyl-carrier protein]:malonyl-CoA | NADH + H+ + (2E)-Hexadecenoyl-[acp] → NAD + hexadecanoyl-acp | cytosol | 1.3.1.9, 2.3.1.86 | - | -
(3R)-3-Hydroxybutanoyl-[acyl-carrier protein]:NADP+ oxidoreductase | NADP + (R)-3-Hydroxybutanoyl-[acyl-carrier protein] ⇌ NADPH + H+ + Acetoacetyl-ACP | cytosol | 1.1.1.100, 2.3.1.85, 2.3.1.86 | - | -
Acyl-[acyl-carrier-protein]:malonyl-[acyl-carrier-protein] | H+ + Malonyl-acyl-carrierprotein- + Acetyl-ACP → CO2 + Acetoacetyl-ACP + ACP | cytosol | 2.3.1.41, 2.3.1.85, 2.3.1.86, 2.3.1.179, 2.3.1.180 | - | -
3oxoacyl-acp reductase (c18:0) | NADPH + H+ + 3-Oxostearoyl-[acp] → NADP + 3-Hydroxystearoyl-[acp] | cytosol | 1.1.1.100 | - | -
rxn07579 | NADH + H+ + (2E)-Octadecenoyl-[acp] → NAD + Stearoyl-[acyl-carrier protein] | cytosol | 1.3.1.- | - | -